Organism: Homo sapiens
Category: Metabolite Pathway / Metabolic

## Description
A triglyceride (TG, triacylglycerol, TAG, or triacylglyceride) is an ester derived from glycerol and three fatty acids. Triglycerides are the main constituents of body fat in humans and other animals, as well as vegetable fat. They are also present in the blood to enable the bidirectional transference of adipose fat and blood glucose from the liver, and are a major component of human skin oils. (Wikipedia) De novo biosynthesis of triglycerides is also known as the phosphatidic acid pathway, and it is mainly associated with the liver and adipose tissue. All membrane-localized enzymes are coloured dark green in the image. First, dihydroxyacetone phosphate (or glycerone phosphate) from glycolysis is used by the cytosolic enzyme glycerol-3-phosphate dehydrogenase [NAD(+)] to synthesize sn-glycerol 3-phosphate. Second, the mitochondrial outer membrane enzyme glycerol-3-phosphate acyltransferase esterifies an acyl-group to the sn-1 position of sn-glycerol 3-phosphate to form 1-acyl-sn-glycerol 3-phosphate (lysophosphatidic acid or LPA). The next three steps are localized to the endoplasmic reticulum membrane. The enzyme 1-acyl-sn-glycerol-3-phosphate acyltransferase converts LPA into phosphatidic acid (1,2-diacyl-sn-glycerol 3-phosphate) by esterifying an acyl-group to the sn-2 position of the glycerol backbone. Next, magnesium-dependent phosphatidate phosphatase catalyzes the conversion of phosphatidic acid into diacylglycerol. Last, the enzyme diacylglycerol O-acyltransferase synthesizes triacylglycerol from diacylglycerol and a fatty acyl-CoA.

## Reactions
1. NADH + Dihydroxyacetone phosphate + Hydrogen Ion => NAD + Glycerol 3-phosphate; catalyst: Glycerol-3-phosphate dehydrogenase [NAD(+)], cytoplasmic (GPD1)
2. Pentadecanoyl-CoA + Glycerol 3-phosphate => Coenzyme A + LPA(15:0/0:0); catalyst: Glycerol-3-phosphate acyltransferase 1, mitochondrial (GPAM)
3. LPA(15:0/0:0) + Eicosatetraenoyl-CoA => Coenzyme A + PA(15:0/20:4(8Z,11Z,14Z,17Z)); catalyst: 1-acyl-sn-glycerol-3-phosphate acyltransferase alpha (AGPAT1)
4. Water + PA(15:0/20:4(8Z,11Z,14Z,17Z)) => DG(15:0/20:4(8Z,11Z,14Z,17Z)/0:0) + Phosphate; catalyst: Phosphatidate phosphatase LPIN1 (LPIN1)
5. DG(15:0/20:4(8Z,11Z,14Z,17Z)/0:0) + Erucoyl-CoA => Coenzyme A + TG(15:0/20:4(8Z,11Z,14Z,17Z)/22:1(13Z)); catalyst: Diacylglycerol O-acyltransferase 1 (DGAT1)

## Linked pathways
Glycolysis via Dihydroxyacetone phosphate

## Proteins
Glycerol-3-phosphate acyltransferase 1, mitochondrial (GPAM, Q9HCL2); Glycerol-3-phosphate dehydrogenase [NAD(+)], cytoplasmic (GPD1, P21695); 1-acyl-sn-glycerol-3-phosphate acyltransferase alpha (AGPAT1, Q99943); Diacylglycerol O-acyltransferase 1 (DGAT1, O75907); Phosphatidate phosphatase LPIN1 (LPIN1, Q14693)

## Metabolites
Coenzyme A; DG(15:0/20:4(8Z,11Z,14Z,17Z)/0:0); Dihydroxyacetone phosphate; Eicosatetraenoyl-CoA; Erucoyl-CoA; Glycerol 3-phosphate; Hydrogen Ion; LPA(15:0/0:0); NAD; NADH; PA(15:0/20:4(8Z,11Z,14Z,17Z)); Pentadecanoyl-CoA; Phosphate; TG(15:0/20:4(8Z,11Z,14Z,17Z)/22:1(13Z)); Water

## References
PMID 18238778, PMID 21873652, PMID 16214399, PMID 8944226, PMID 24549054, PMID 7772607, PMID 14702039, PMID 17974005

Pathway: De Novo Triacylglycerol Biosynthesis TG(15:0/20:4(8Z,11Z,14Z,17Z)/22:1(13Z)) (SMP0017522, PW018397)